Organism: Mus musculus
Category: Metabolic
Propagated by homology from PW039214

Description:
A triglyceride (TG, triacylglycerol, TAG, or triacylglyceride) is an ester derived from glycerol and three fatty acids. Triglycerides are the main constituents of body fat in humans and other animals, as well as vegetable fat. They are also present in the blood to enable the bidirectional transference of adipose fat and blood glucose from the liver, and are a major component of human skin oils. (Wikipedia) De novo biosynthesis of triglycerides is also known as the phosphatidic acid pathway, and it is mainly associated with the liver and adipose tissue. All membrane-localized enzymes are coloured dark green in the image. First, dihydroxyacetone phosphate (or glycerone phosphate) from glycolysis is used by the cytosolic enzyme glycerol-3-phosphate dehydrogenase [NAD(+)] to synthesize sn-glycerol 3-phosphate. Second, the mitochondrial outer membrane enzyme glycerol-3-phosphate acyltransferase esterifies an acyl-group to the sn-1 position of sn-glycerol 3-phosphate to form 1-acyl-sn-glycerol 3-phosphate (lysophosphatidic acid or LPA). The next three steps are localized to the endoplasmic reticulum membrane. The enzyme 1-acyl-sn-glycerol-3-phosphate acyltransferase converts LPA into phosphatidic acid (1,2-diacyl-sn-glycerol 3-phosphate) by esterifying an acyl-group to the sn-2 position of the glycerol backbone. Next, magnesium-dependent phosphatidate phosphatase catalyzes the conversion of phosphatidic acid into diacylglycerol. Last, the enzyme diacylglycerol O-acyltransferase synthesizes triacylglycerol from diacylglycerol and a fatty acyl-CoA.

Proteins:
Glycerol-3-phosphate dehydrogenase [NAD(+)], cytoplasmic (Gpd1, P13707)

Metabolites:
Anteisoheneicosanoyl-CoA; Anteisoheptadecanoyl-CoA; Coenzyme A; DG(a-21:0/a-17:0/0:0); Dihydroxyacetone phosphate; Docosanoyl-CoA; Glycerol 3-phosphate; Hydrogen Ion; LysoPA(a-21:0/0:0); NAD; NADH; PA(a-21:0/a-17:0); Phosphate; TG(a-21:0/a-17:0/22:0); Water

Reactions among these elements:
1. Dihydroxyacetone phosphate + NADH => Glycerol 3-phosphate + NAD; catalyst: Glycerol-3-phosphate dehydrogenase [NAD(+)], cytoplasmic (Gpd1)
2. Anteisoheneicosanoyl-CoA + Glycerol 3-phosphate => Coenzyme A + LysoPA(a-21:0/0:0); catalyst: Glycerol-3-phosphate acyltransferase (Gpam)
3. LysoPA(a-21:0/0:0) + Anteisoheptadecanoyl-CoA => Coenzyme A + PA(a-21:0/a-17:0); catalyst: 1-Acyl-sn-glycerol-3-phosphate acyltransferase (Agpat2)
4. PA(a-21:0/a-17:0) + Water => DG(a-21:0/a-17:0/0:0) + Phosphate; catalyst: Phosphatidate phosphatase (Lpin1)
5. DG(a-21:0/a-17:0/0:0) + Docosanoyl-CoA => TG(a-21:0/a-17:0/22:0) + Coenzyme A; catalyst: Diacylglycerol O-acyltransferase

Pathway: De Novo Triacylglycerol Biosynthesis TG(a-21:0/a-17:0/22:0) (PW148097)